One subsystem of AGORA 1.03 Brevibacillus borstelensis AK1, a genome-scale metabolic model of Brevibacillus borstelensis AK1: 37 reactions and 62 genes.

1. 1-Pyrroline-4-hydroxy-2-carboxylate aminohydrolase (decyclizing)
   1-Pyrroline-4-hydroxy-2-carboxylate + H2O + H+ ⇌ 2,5-Dioxopentanoate + Ammonium  (cytosol)
   Genes: g.31926.CDS.4876

2. 5-deoxyadenosine nuclosidase
   5-Deoxyadenosine + H2O → 5-deoxyribose + Adenine  (cytosol)

3. N-acetylornithine carbamoyltransferase
   N(2)-acetyl-L-ornithine + Carbamoyl phosphate → N-Acetyl-L-citrulline + phosphate  (cytosol)
   Genes: 1300222.3.peg.2339

4. acetylornithine transaminase, EC 2.6.1.11
   N(2)-acetyl-L-ornithine + 2-Oxoglutarate ⇌ 2-acetamido-5-oxopentanoate + L-glutamate(1-)  (cytosol)
   Genes: 1300222.3.peg.2342 or 1300222.3.peg.663

5. glutamate 5-kinase, EC 2.7.2.11
   ATP + L-glutamate(1-) → ADP + L-Glutamate 5-phosphate  (cytosol)
   Genes: 1300222.3.peg.4595

6. Glutamate-5-semialdehyde dehydrogenase, reversible
   L-Glutamate 5-phosphate + H+ + NADPH ⇌ L-Glutamate 5-semialdehyde + NADP+ + phosphate  (cytosol)
   Genes: 1300222.3.peg.4594

7. ornithine transacetylase, EC 2.3.1.35
   N(2)-acetyl-L-ornithine + L-glutamate(1-) ⇌ N-acetyl-L-glutamate(2-) + Ornithine  (cytosol)
   Genes: 1300222.3.peg.1177 or 1300222.3.peg.1635 or 1300222.3.peg.1802 or 1300222.3.peg.2970 or 1300222.3.peg.3159 or 1300222.3.peg.3418 or 1300222.3.peg.3442 or 1300222.3.peg.3862

8. acetylglutamate kinase, EC 2.7.2.8
   N-acetyl-L-glutamate(2-) + ATP → N-acetyl-L-gamma-glutamyl phosphate(3-) + ADP  (cytosol)
   Genes: 1300222.3.peg.2343

9. putative succinylornthine synthesis (hypothetical reaction)
   Ornithine + Succinate → H2O + N2-Succinyl-L-ornithine  (cytosol)

10. N-succinyl-L-ornithine transcarbamylase
   Carbamoyl phosphate + N2-Succinyl-L-ornithine → phosphate + N-succinyl-L-citrulline  (cytosol)

11. N-succinyl-L-citrulline desuccinylase (spontaneous)
   H2O + N-succinyl-L-citrulline → L-citrulline + H+ + Succinate  (cytosol)

12. N-(omega)-Hydroxyarginine,NADPH:oxygen oxidoreductase (nitric-oxide-forming)
   NADPH + 2 N-(omega)-Hydroxyarginine + 2 O2 ⇌ 2 L-citrulline + 2 H2O + H+ + NADP+ + 2 Nitric oxide  (cytosol)
   Genes: g.31926.CDS.902

13. ornithine cyclodeaminase, EC 4.3.1.12
   Ornithine → Ammonium + L-proline  (cytosol)
   Genes: 1300222.3.peg.2402 or 1300222.3.peg.2741 or 1300222.3.peg.2863

14. L-ProlineNADP+ 5-oxidoreductase
   NADP+ + L-proline ⇌ 1-Pyrroline-5-carboxylate + 2 H+ + NADPH  (cytosol)
   Genes: 1300222.3.peg.4593 or 1300222.3.peg.4704

15. L-ProlineNAD+ 5-Oxidoreductase, EC 1.5.1.2, 1.5.99.8
   NAD+ + L-proline → 1-Pyrroline-5-carboxylate + 2 H+ + NADH  (cytosol)
   Genes: g.31926.CDS.4263 or g.31926.CDS.4614

16. Proline Dehydrogenase, EC 1.5.-.-, 1.5.99.8
   FAD + L-proline → 1-Pyrroline-5-carboxylate + FADH2 + H+  (cytosol)
   Genes: g.31926.CDS.3364 or g.31926.CDS.4484

17. ornithine transaminase, EC 2.6.1.13
   2-Oxoglutarate + Ornithine → L-Glutamate 5-semialdehyde + L-glutamate(1-)  (cytosol)
   Genes: g.31926.CDS.1052

18. Adenosylmethionine decarboxylase
   S-Adenosyl-L-methionine + H+ ⇌ S-Adenosylmethioninamine + CO2  (cytosol)
   Genes: g.31926.CDS.2960 or g.31926.CDS.588

19. allophanate hydrolase, EC 3.5.1.54
   Allophanate + H2O + 3 H+ → 2 CO2 + 2 Ammonium  (cytosol)
   Genes: (g.31926.CDS.1417 or g.31926.CDS.1432 or g.31926.CDS.4355) and (g.31926.CDS.4471 or g.31926.CDS.1146 or g.31926.CDS.1412)

20. amidase, EC 3.5.1.4
   4-Guanidinobutanamide + H2O → 4-Guanidinobutanoate + Ammonium  (cytosol)
   Genes: g.31926.CDS.1351

21. amidase, EC 3.5.1.11, 3.5.1.4
   H2O + 2-Phenylacetamide → Ammonium + phenylacetate  (cytosol)
   Genes: g.31926.CDS.1351

22. amidase, EC 3.5.1.4
   Acetamide + H2O → acetate + Ammonium  (cytosol)
   Genes: g.31926.CDS.1351

23. amidase, EC 3.5.1.4
   Acrylamide + H2O → acrylate + Ammonium  (cytosol)
   Genes: g.31926.CDS.1351

24. arginine decarboxylase, EC 4.1.1.19
   L-argininium(1+) + H+ → agmatinium(2+) + CO2  (cytosol)
   Genes: g.31926.CDS.4732 or g.31926.CDS.326

25. agmatinase, EC 3.5.3.11
   agmatinium(2+) + H2O → Putrescine + Urea  (cytosol)
   Genes: g.31926.CDS.2048

26. Putrescine Transaminase, EC 2.6.1.29, 2.6.1.82
   2-Oxoglutarate + Putrescine → 4-Aminobutanal + L-glutamate(1-)  (cytosol)
   Genes: g.31926.CDS.2123

27. urease, EC 3.5.1.5
   H2O + 2 H+ + Urea → CO2 + 2 Ammonium  (cytosol)
   Genes: g.31926.CDS.213

28. L-Erythro-4-Hydroxyglutamate:2-Oxoglutarate Aminotransferase, EC 2.6.1.23
   2-Oxoglutarate + erythro-4-hydroxy-L-glutamate(1-) → 4-hydroxy-2-oxoglutarate(2-) + L-glutamate(1-)  (cytosol)
   Genes: g.31926.CDS.3472 or g.31926.CDS.4740 or g.31926.CDS.5038 or g.31926.CDS.4533 or g.31926.CDS.5211 or g.31926.CDS.3666 or g.31926.CDS.1109 or g.31926.CDS.4825 or g.31926.CDS.2996 or g.31926.CDS.5235 or g.31926.CDS.2291 or g.31926.CDS.984 or g.31926.CDS.752

29. 2-dehydro-3-deoxy-phosphogluconate aldolase, EC 4.1.3.16, 4.1.3.42
   4-hydroxy-2-oxoglutarate(2-) ⇌ glyoxylate + pyruvate  (cytosol)
   Genes: (g.31926.CDS.5081 and (g.31926.CDS.1126 or g.31926.CDS.5081)) or (g.31926.CDS.1126 or g.31926.CDS.5081)

30. gamma-glutamyl-gamma aminobutyric acid dehydrogenase, EC 1.2.1.-
   gamma-glutamyl-gamma-butyraldehyde + H2O + NADP+ ⇌ gamma-glutamyl-gamma aminobutyric acid + 2 H+ + NADPH  (cytosol)
   Genes: g.31926.CDS.236

31. Gamma-glutamyl-gamma aminobutyric acid dehydrogenase, NAD
   gamma-glutamyl-gamma-butyraldehyde + H2O + NAD+ ⇌ gamma-glutamyl-gamma aminobutyric acid + 2 H+ + NADH  (cytosol)
   Genes: g.31926.CDS.236

32. methylthioadenosine nucleosidase, EC 3.2.2.16, 3.2.2.9
   5-Methylthioadenosine + H2O → 5-Methylthio-D-ribose + Adenine  (cytosol)
   Genes: (g.31926.CDS.3372 or g.31926.CDS.2324 or g.31926.CDS.3817) and (g.31926.CDS.2324 or g.31926.CDS.3372 or g.31926.CDS.3817)

33. 5-methylthioribose kinase, EC 2.7.1.100
   5-Methylthio-D-ribose + ATP → 5-Methylthio-5-deoxy-D-ribose 1-phosphate + ADP + H+  (cytosol)
   Genes: g.31926.CDS.4756

34. 5-Methylthioribose-1-Phosphate Isomerase, EC 5.3.1.23
   5-Methylthio-5-deoxy-D-ribose 1-phosphate ⇌ 5-Methylthio-5-deoxy-D-ribulose 1-phosphate  (cytosol)
   Genes: g.31926.CDS.4361

35. 5-Methylthio-5-Deoxy-D-Ribulose 1-Phosphate Dehydratase, EC 4.2.1.109
   5-Methylthio-5-deoxy-D-ribulose 1-phosphate → 2,3-diketo-5-methylthio-1-phosphopentane + H2O  (cytosol)
   Genes: g.31926.CDS.4460

36. Nitric Oxide Synthase (Intermediate Forming), EC 1.14.13.39
   L-argininium(1+) + H+ + NADPH + O2 → H2O + NADP+ + N-(omega)-Hydroxyarginine  (cytosol)
   Genes: g.31926.CDS.902

37. Proline dehydrogenase (trans-4-Hydroxy-L-proline)
   trans-4-hydroxy-L-proline + FAD ⇌ L-1-Pyrroline-3-hydroxy-5-carboxylate + FADH2 + H+  (cytosol)
   Genes: g.31926.CDS.3364 or g.31926.CDS.4484

Subsystem: Arginine and proline metabolism